blankName (saracardoso/Metabolic_Models), a genome-scale metabolic model of Homo sapiens: subsystems with one or two reactions

Fatty acid desaturation (odd-chain)
- H+ + heptadecanoyl-CoA + NADPH + O2 -> (10Z)-heptadecenoyl-CoA + 2 H2O + NADP+ in the cytosol. MAR02288 (EC 1.14.19.1), encoded by SCD or SCD5. Closed in the default model.
- H+ + heptadecanoyl-CoA + NADPH + O2 -> 9-heptadecenoyl-CoA + 2 H2O + NADP+ in the cytosol. MAR02289 (EC 1.14.19.1), encoded by SCD or SCD5. Closed in the default model.

Lipoic acid metabolism
- H+ + lipoic acid + NADH -> dihydrolipoate + NAD+ in the cytosol. MAR06397 (EC 1.8.1.4), encoded by DLD. Closed in the default model.

Beta oxidation of odd-chain fatty acids (peroxisomal)
- 10 CoA + 10 H2O + 10 NAD+ + 10 O2 + tricosanoyl-CoA -> 10 acetyl-CoA + 10 H+ + 10 H2O2 + 10 NADH + propanoyl-CoA in the peroxisome. MAR03056, no gene assigned. PMID 16756494. Closed in the default model.

Urea cycle
- 2 ATP + CO2 + H2O + NH4+ -> 2 ADP + carbamoyl-phosphate + 3 H+ + Pi in the mitochondria. Carbon-Dioxide:Ammonia Ligase (ADP-Forming, Carbamate-Phosphorylating) (EC 6.3.4.16), encoded by CPS1. PMID 15897806, 175068, 2893372, 3886433, 4347313, 7248316. Closed in the default model.
- 4-aminobutanal -> 1-pyrroline + H2O in the cytosol. RE0691C, no gene assigned. PMID 10047787, 7040832. Closed in the default model.

Vitamin C metabolism
- monodehydroascorbate -> dehydroascorbic acid + H+ in the cytosol. RE2898C (EC 1.1.1.188), no gene assigned. PMID 11160563. Closed in the default model.

Vitamin B2 metabolism
- FAD + H2O -> AMP + 2 H+ + FMN in the extracellular. FAD Diphosphatase, encoded by ENPP1.

CoA catabolism
- H2O + CoA -> Pi + dephospho-CoA in the extracellular. Lysosomal Acid Phosphorylase (CoA), no gene assigned. Closed in the default model.

Hippurate metabolism
- ATP + CoA + benzoate -> AMP + PPi + Benzoyl Coenzyme A in the mitochondria. Benzoyl Coenzyme A Formation, no gene assigned. PMID 20849615, 23342949.
- glycine + Benzoyl Coenzyme A -> CoA + H+ + hippurate in the mitochondria. Hippurate (Benzoylglycinate) Formation, no gene assigned. PMID 20849615, 23342949.